NP_bin_11_pep (JianfengLiu1/Biohydrogen_GEMs_iMeta): Cofactor and Prosthetic Group Biosynthesis
Organism: an organism or community that the file does not name
24 reactions and 9 genes.
The model file names no subsystems; reactions are grouped by the subsystem or pathway that their identifiers have in BiGG, VMH, KEGG or MetaCyc, so a group may be only a fragment of its pathway.

1. 4-(cytidine 5'-diphospho)-2-C-methyl-D-erythritol kinase (CDPMEK), EC 2.7.1.148
   4-(cytidine 5'-diphospho)-2-C-methyl-D-erythritol + ATP -> 2-phospho-4-(cytidine 5'-diphospho)-2-C-methyl-D-erythritol + ADP + H+  (cytosol)
   Genes: NP_bin_11_GM000558

2. 2-C-methyl-D-erythritol 2,4-cyclodiphosphate synthase (MECDPS), EC 4.6.1.12
   2-phospho-4-(cytidine 5'-diphospho)-2-C-methyl-D-erythritol -> 2-C-methyl-D-erythritol 2,4-cyclodiphosphate + CMP  (cytosol)

3. 2C-methyl-D-erythritol 2,4 cyclodiphosphate dehydratase (MECDPDH2)
   2-C-methyl-D-erythritol 2,4-cyclodiphosphate + NADH -> 1-hydroxy-2-methyl-2-(E)-butenyl 4-diphosphate + H2O + NAD+  (cytosol)
   Genes: NP_bin_11_GM000536

4. 1-hydroxy-2-methyl-2-(E)-butenyl 4-diphosphate reductase (dmpp) (DMPPS), EC 1.17.1.2
   1-hydroxy-2-methyl-2-(E)-butenyl 4-diphosphate + H+ + NADH -> Dimethylallyl diphosphate + H2O + NAD+  (cytosol)

5. Dimethylallyltranstransferase (DMATT), EC 2.5.1.1
   Dimethylallyl diphosphate + Isopentenyl diphosphate -> Geranyl diphosphate + Diphosphate  (cytosol)

6. Geranyltranstransferase (GRTT), EC 2.5.1.10
   Geranyl diphosphate + Isopentenyl diphosphate -> Farnesyl diphosphate + Diphosphate  (cytosol)

7. Octaprenyl pyrophosphate synthase (OCTDPS), EC 2.5.1.90
   Farnesyl diphosphate + 5 Isopentenyl diphosphate -> All-trans-Octaprenyl diphosphate + 5 Diphosphate  (cytosol)

8. 1,4-dihydroxy-2-naphthoate octaprenyltransferase (DHNAOT)
   1,4-Dihydroxy-2-naphthoate + All-trans-Octaprenyl diphosphate -> 2-Demethylmenaquinone 8 + CO2 + H+ + Diphosphate  (cytosol)

9. 1-hydroxy-2-methyl-2-(E)-butenyl 4-diphosphate reductase (ipdp) (IPDPS), EC 1.17.1.2
   1-hydroxy-2-methyl-2-(E)-butenyl 4-diphosphate + H+ + NADH -> H2O + Isopentenyl diphosphate + NAD+  (cytosol)

10. 1-deoxy-D-xylulose 5-phosphate synthase (DXPS), EC 2.2.1.7
   Glyceraldehyde 3-phosphate + H+ + Pyruvate -> CO2 + 1-deoxy-D-xylulose 5-phosphate  (cytosol)
   Genes: NP_bin_11_GM000032

11. 1-deoxy-D-xylulose reductoisomerase (DXPRIi), EC 1.1.1.267
   1-deoxy-D-xylulose 5-phosphate + H+ + NADPH -> 2-C-methyl-D-erythritol 4-phosphate + NADP+  (cytosol)

12. GDP diphosphokinase (GDPDPK), EC 2.7.6.5
   ATP + GDP -> AMP + H+ + Guanosine 3',5'-bis(diphosphate)  (cytosol)
   Genes: NP_bin_11_GM000441

13. Guanosine-3',5'-bis(diphosphate) 3'-diphosphatase (PPGPPDP), EC 3.1.7.2
   H2O + Guanosine 3',5'-bis(diphosphate) -> GDP + Diphosphate  (cytosol)
   Genes: NP_bin_11_GM000441

14. GTP diphosphokinase (GTPDPK), EC 2.7.6.5
   ATP + GTP -> AMP + Guanosine 3'-diphosphate 5'-triphosphate + H+  (cytosol)
   Genes: NP_bin_11_GM000441

15. Guanosine 3'-diphosphate 5'-triphosphate 3'-diphosphatase (GDPTPDP), EC 3.1.7.2
   Guanosine 3'-diphosphate 5'-triphosphate + H2O -> GTP + Diphosphate  (cytosol)

16. L threonine kinase (LTHRK), EC 2.7.1.177
   ATP + L-Threonine -> ADP + H+ + L-Threonine O-3-phosphate  (cytosol)
   Genes: NP_bin_11_GM000606

17. NAD synthase (nh3) (NADS1), EC 6.3.1.5, 6.3.5.1
   ATP + Deamino-NAD+ + Ammonium -> AMP + H+ + NAD+ + Diphosphate  (cytosol)
   Genes: NP_bin_11_GM000350 or NP_bin_11_GM000449

18. Nicotinamide-nucleotide amidase (NMNDA), EC 3.5.1.42
   H2O + NMN -> Ammonium + Nicotinate D-ribonucleotide  (cytosol)

19. Naphthoate synthase (NPHS), EC 4.1.3.36
   O-Succinylbenzoyl-CoA -> CoA + 1,4-Dihydroxy-2-naphthoate  (cytosol)

20. Pyridoxine kinase (PYDXNK), EC 2.7.1.35
   ATP + Pyridoxine -> ADP + H+ + Pyridoxine 5'-phosphate  (cytosol)
   Genes: NP_bin_11_GM000204

21. Pyridoxine 5'-phosphate oxidase (anaerboic (PDX5PO2)
   NAD+ + Pyridoxine 5'-phosphate -> H+ + NADH + Pyridoxal 5'-phosphate  (cytosol)

22. Riboflavin kinase (RBFK), EC 2.7.1.26
   ATP + Riboflavin C17H20N4O6 -> ADP + FMN C17H19N4O9P + H+  (cytosol)
   Genes: NP_bin_11_GM000227

23. Iron-sulfur cluster damage (peroxide, spontaneous) (FESD1s)
   2 [4Fe-4S] iron-sulfur cluster + Hydrogen peroxide + 2 H+ -> 2 [3Fe-4S] damaged iron-sulfur cluster + 2 Iron (Fe3+) + 2 H2O  (cytosol)
   Genes: none (spontaneous)

24. Iron-sulfur cluster repair (FESR)
   [3Fe-4S] damaged iron-sulfur cluster + Fe2+ -> [4Fe-4S] iron-sulfur cluster  (cytosol)

Genes: NP_bin_11_GM000558, NP_bin_11_GM000032, NP_bin_11_GM000441, NP_bin_11_GM000606, NP_bin_11_GM000536, NP_bin_11_GM000350, NP_bin_11_GM000449, NP_bin_11_GM000204, NP_bin_11_GM000227